De Novo Triacylglycerol Biosynthesis TG(i-21:0/14:0/i-22:0) (SMP0040822, PW041726)

Organism: Homo sapiens
Category: Metabolite Pathway / Metabolic

Summary
A triglyceride (TG, triacylglycerol, TAG, or triacylglyceride) is an ester derived from glycerol and three fatty acids. Triglycerides are the main constituents of body fat in humans and other animals, as well as vegetable fat. They are also present in the blood to enable the bidirectional transference of adipose fat and blood glucose from the liver, and are a major component of human skin oils. (Wikipedia) De novo biosynthesis of triglycerides is also known as the phosphatidic acid pathway, and it is mainly associated with the liver and adipose tissue. All membrane-localized enzymes are coloured dark green in the image. First, dihydroxyacetone phosphate (or glycerone phosphate) from glycolysis is used by the cytosolic enzyme glycerol-3-phosphate dehydrogenase [NAD(+)] to synthesize sn-glycerol 3-phosphate. Second, the mitochondrial outer membrane enzyme glycerol-3-phosphate acyltransferase esterifies an acyl-group to the sn-1 position of sn-glycerol 3-phosphate to form 1-acyl-sn-glycerol 3-phosphate (lysophosphatidic acid or LPA). The next three steps are localized to the endoplasmic reticulum membrane. The enzyme 1-acyl-sn-glycerol-3-phosphate acyltransferase converts LPA into phosphatidic acid (1,2-diacyl-sn-glycerol 3-phosphate) by esterifying an acyl-group to the sn-2 position of the glycerol backbone. Next, magnesium-dependent phosphatidate phosphatase catalyzes the conversion of phosphatidic acid into diacylglycerol. Last, the enzyme diacylglycerol O-acyltransferase synthesizes triacylglycerol from diacylglycerol and a fatty acyl-CoA.

Steps
1. NADH + Dihydroxyacetone phosphate + Hydrogen Ion => NAD + Glycerol 3-phosphate; catalysed by Glycerol-3-phosphate dehydrogenase [NAD(+)], cytoplasmic (GPD1)
2. Isoheneicosanoyl-CoA + Glycerol 3-phosphate => Coenzyme A + LPA(i-21:0/0:0); catalysed by Glycerol-3-phosphate acyltransferase 1, mitochondrial (GPAM)
3. LPA(i-21:0/0:0) + Tetradecanoyl-CoA => Coenzyme A + PA(i-21:0/14:0); catalysed by 1-acyl-sn-glycerol-3-phosphate acyltransferase alpha (AGPAT1)
4. Water + PA(i-21:0/14:0) => DG(i-21:0/14:0/0:0) + Phosphate; catalysed by Phosphatidate phosphatase LPIN1 (LPIN1)
5. DG(i-21:0/14:0/0:0) + Isodocosanoyl-CoA => Coenzyme A + TG(i-21:0/14:0/i-22:0); catalysed by Diacylglycerol O-acyltransferase 1 (DGAT1)

Linked pathways
Glycolysis via Dihydroxyacetone phosphate

Proteins
Glycerol-3-phosphate acyltransferase 1, mitochondrial (GPAM, Q9HCL2); Glycerol-3-phosphate dehydrogenase [NAD(+)], cytoplasmic (GPD1, P21695); 1-acyl-sn-glycerol-3-phosphate acyltransferase alpha (AGPAT1, Q99943); Diacylglycerol O-acyltransferase 1 (DGAT1, O75907); Phosphatidate phosphatase LPIN1 (LPIN1, Q14693)

Metabolites
Coenzyme A; DG(i-21:0/14:0/0:0); Dihydroxyacetone phosphate; Glycerol 3-phosphate; Hydrogen Ion; Isodocosanoyl-CoA; Isoheneicosanoyl-CoA; LPA(i-21:0/0:0); NAD; NADH; PA(i-21:0/14:0); Phosphate; TG(i-21:0/14:0/i-22:0); Tetradecanoyl-CoA; Water

References
PMID 18238778, PMID 21873652, PMID 16214399, PMID 8944226, PMID 24549054, PMID 7772607, PMID 14702039, PMID 17974005